ecModel_batch (SysBioChalmers/EnzymeConstrained_humanModels): Glycerophospholipid metabolism (part 2 of 2)
Organism: Homo sapiens
292 reactions and 79 genes.

- 1.3275e-08 prot_P0C869 [extracellular] + pmet_HMR_0630 [cytosol] => 2-lysolecithin pool [cytosol] + H+ [cytosol] + fatty acid pool [cytosol]. (No7), encoded by PLA2G4B.
- 0.00038389 prot_Q6P1A2 [extracellular] + pmet_HMR_0644 [cytosol] => CoA [cytosol] + PE-LD pool [cytosol]. (No2), encoded by LPCAT3.
- 0.00038389 prot_Q8NF37 [extracellular] + pmet_HMR_0644 [cytosol] => CoA [cytosol] + PE-LD pool [cytosol]. (No3), encoded by LPCAT1.
- 0.00038389 prot_Q643R3 [extracellular] + pmet_HMR_0644 [cytosol] => CoA [cytosol] + PE-LD pool [cytosol]. (No4), encoded by LPCAT4.
- 1-acyl-PE pool + H2O => pmet_HMR_0645 in the cytosol. (arm), encoded by LYPLA2 or PNPLA6 or PLA2G15 or PLA2G4A or LYPLA1 or PNPLA8 or PLB1 or CLCF1.
- 1.5964e-07 prot_O95372 [extracellular] + pmet_HMR_0645 [cytosol] => H+ [cytosol] + sn-glycerol-3-PE [cytosol] + fatty acid pool [cytosol]. (No1), encoded by LYPLA2.
- H2O [cytosol] + sn-glycerol-3-PE [cytosol] + 1.2626e-06 prot_Q9NPB8 [extracellular] => ethanolamine [cytosol] + H+ [cytosol] + sn-glycerol-3-phosphate [cytosol]. (No1), encoded by GPCPD1.
- 4.6962e-06 prot_Q8IY17 [extracellular] + pmet_HMR_0645 [cytosol] => H+ [cytosol] + sn-glycerol-3-PE [cytosol] + fatty acid pool [cytosol]. (No2), encoded by PNPLA6.
- 1.4172e-07 prot_Q8NCC3 [extracellular] + pmet_HMR_0645 [cytosol] => H+ [cytosol] + sn-glycerol-3-PE [cytosol] + fatty acid pool [cytosol]. (No3), encoded by PLA2G15.
- 1.3275e-08 prot_P47712 [extracellular] + pmet_HMR_0645 [cytosol] => H+ [cytosol] + sn-glycerol-3-PE [cytosol] + fatty acid pool [cytosol]. (No4), encoded by PLA2G4A.
- 1.5964e-07 prot_O75608 [extracellular] + pmet_HMR_0645 [cytosol] => H+ [cytosol] + sn-glycerol-3-PE [cytosol] + fatty acid pool [cytosol]. (No5), encoded by LYPLA1.
- 4.6962e-06 prot_Q9NP80 [extracellular] + pmet_HMR_0645 [cytosol] => H+ [cytosol] + sn-glycerol-3-PE [cytosol] + fatty acid pool [cytosol]. (No6), encoded by PNPLA8.
- 1.3275e-08 prot_Q6P1J6 [extracellular] + pmet_HMR_0645 [cytosol] => H+ [cytosol] + sn-glycerol-3-PE [cytosol] + fatty acid pool [cytosol]. (No7), encoded by PLB1.
- 1.3275e-08 prot_Q9UBD9 [extracellular] + pmet_HMR_0645 [cytosol] => H+ [cytosol] + sn-glycerol-3-PE [cytosol] + fatty acid pool [cytosol]. (No8), encoded by CLCF1.
- 1.3275e-08 prot_P47712 [extracellular] + pmet_HMR_0643 [cytosol] => 1-acyl-PE pool [cytosol] + H+ [cytosol] + fatty acid pool [cytosol]. (No2), encoded by PLA2G4A.
- 1.3275e-08 prot_Q9BZM1 [extracellular] + pmet_HMR_0643 [cytosol] => 1-acyl-PE pool [cytosol] + H+ [cytosol] + fatty acid pool [cytosol]. (No3), encoded by PLA2G12A.
- 1.3275e-08 prot_Q6P1J6 [extracellular] + pmet_HMR_0643 [cytosol] => 1-acyl-PE pool [cytosol] + H+ [cytosol] + fatty acid pool [cytosol]. (No4), encoded by PLB1.
- 0.00025253 prot_P53816 [extracellular] + pmet_HMR_0643 [cytosol] => 1-acyl-PE pool [cytosol] + H+ [cytosol] + fatty acid pool [cytosol]. (No5), encoded by PLAAT3.
- 1.3275e-08 prot_O60733 [extracellular] + pmet_HMR_0643 [cytosol] => 1-acyl-PE pool [cytosol] + H+ [cytosol] + fatty acid pool [cytosol]. (No6), encoded by PLA2G6.
- 1.3275e-08 prot_P0C869 [extracellular] + pmet_HMR_0643 [cytosol] => 1-acyl-PE pool [cytosol] + H+ [cytosol] + fatty acid pool [cytosol]. (No7), encoded by PLA2G4B.
- pmet_HMR_0614 [cytosol] + 0.0046975 prot_Q9C0D9 [extracellular] => CMP [cytosol] + H+ [cytosol] + PE-LD pool [cytosol]. (No2), encoded by SELENOI.
- 1,2-diacylglycerol-LD-PS pool + CDP-ethanolamine => pmet_HMR_0615 in the cytosol. (arm), encoded by CEPT1 or SELENOI.
- 0.0046975 prot_Q9Y6K0 [extracellular] + pmet_HMR_0615 [cytosol] => CMP [cytosol] + H+ [cytosol] + PE-PS-LD pool [cytosol]. (No1), encoded by CEPT1.
- CO2 [cytosol] + PE-PS-LD pool [cytosol] + 0.0052083 prot_Q9UG56 [extracellular] => H+ [cytosol] + PS-LD pool [cytosol]. (No1), encoded by PISD.
- H2O + PS-LD pool => pmet_HMR_0660 in the cytosol. (arm), encoded by PLD1 or PLD3 or PLD2.
- 0.00029869 prot_Q13393 [extracellular] + pmet_HMR_0660 [cytosol] => H+ [cytosol] + phosphatidate-LD-PS pool [cytosol] + serine [cytosol]. (No1), encoded by PLD1.
- H2O + phosphatidate-LD-PS pool => pmet_HMR_0599 in the cytosol. (arm), encoded by PLPP1 or LPIN2 or PLPPR2 or LPIN3 or LPIN1 or PLPP2 or PLPP5 or PLPP3 or PLPP4.
- 7.8468e-07 prot_O14494 [extracellular] + pmet_HMR_0599 [cytosol] => 1,2-diacylglycerol-LD-PS pool [cytosol] + Pi [cytosol]. (No1), encoded by PLPP1.
- 7.8468e-07 prot_Q92539 [extracellular] + pmet_HMR_0599 [cytosol] => 1,2-diacylglycerol-LD-PS pool [cytosol] + Pi [cytosol]. (No2), encoded by LPIN2.
- 7.8468e-07 prot_Q96GM1 [extracellular] + pmet_HMR_0599 [cytosol] => 1,2-diacylglycerol-LD-PS pool [cytosol] + Pi [cytosol]. (No3), encoded by PLPPR2.
- 7.8468e-07 prot_Q9BQK8 [extracellular] + pmet_HMR_0599 [cytosol] => 1,2-diacylglycerol-LD-PS pool [cytosol] + Pi [cytosol]. (No4), encoded by LPIN3.
- 7.8468e-07 prot_Q14693 [extracellular] + pmet_HMR_0599 [cytosol] => 1,2-diacylglycerol-LD-PS pool [cytosol] + Pi [cytosol]. (No5), encoded by LPIN1.
- 7.8468e-07 prot_O43688 [extracellular] + pmet_HMR_0599 [cytosol] => 1,2-diacylglycerol-LD-PS pool [cytosol] + Pi [cytosol]. (No6), encoded by PLPP2.
- 7.8468e-07 prot_Q8NEB5 [extracellular] + pmet_HMR_0599 [cytosol] => 1,2-diacylglycerol-LD-PS pool [cytosol] + Pi [cytosol]. (No7), encoded by PLPP5.
- 7.8468e-07 prot_O14495 [extracellular] + pmet_HMR_0599 [cytosol] => 1,2-diacylglycerol-LD-PS pool [cytosol] + Pi [cytosol]. (No8), encoded by PLPP3.
- 7.8468e-07 prot_Q5VZY2 [extracellular] + pmet_HMR_0599 [cytosol] => 1,2-diacylglycerol-LD-PS pool [cytosol] + Pi [cytosol]. (No9), encoded by PLPP4.
- 0.00029869 prot_Q8IV08 [extracellular] + pmet_HMR_0660 [cytosol] => H+ [cytosol] + phosphatidate-LD-PS pool [cytosol] + serine [cytosol]. (No2), encoded by PLD3.
- 0.00029869 prot_O14939 [extracellular] + pmet_HMR_0660 [cytosol] => H+ [cytosol] + phosphatidate-LD-PS pool [cytosol] + serine [cytosol]. (No3), encoded by PLD2.
- 0.0046975 prot_Q9C0D9 [extracellular] + pmet_HMR_0615 [cytosol] => CMP [cytosol] + H+ [cytosol] + PE-PS-LD pool [cytosol]. (No2), encoded by SELENOI.
- ethanolamine-phosphate [cytosol] + SAM [cytosol] + 0.0038052 prot_Q02318 [extracellular] => H+ [cytosol] + N-methylethanolamine-phosphate [cytosol] + SAH [cytosol]. (No1), encoded by CYP27A1.
- N-methylethanolamine-phosphate [cytosol] + SAM [cytosol] + 0.0038052 prot_Q02318 [extracellular] => 2 H+ [cytosol] + phosphodimethylethanolamine [cytosol] + SAH [cytosol]. (No1), encoded by CYP27A1.
- phosphodimethylethanolamine [cytosol] + SAM [cytosol] + 0.0038052 prot_Q02318 [extracellular] => phosphocholine [cytosol] + SAH [cytosol]. (No1), encoded by CYP27A1.
- 5.1071e-06 prot_P35790 [extracellular] + pmet_HMR_0648 [cytosol] => ADP [cytosol] + ethanolamine-phosphate [cytosol] + H+ [cytosol]. (No2), encoded by CHKA.
- pmet_HMR_0648 [cytosol] + 1.7361 prot_Q9HBU6 [extracellular] => ADP [cytosol] + ethanolamine-phosphate [cytosol] + H+ [cytosol]. (No3), encoded by ETNK1.
- pmet_HMR_0648 [cytosol] + 1.7361 prot_Q9NVF9 [extracellular] => ADP [cytosol] + ethanolamine-phosphate [cytosol] + H+ [cytosol]. (No4), encoded by ETNK2.
- 0.0046975 prot_Q9Y6K0 [extracellular] + pmet_HMR_0625 [cytosol] => CMP [cytosol] + H+ [cytosol] + PC-LD pool [cytosol]. (No2), encoded by CEPT1.
- 7.8468e-07 prot_Q92539 [extracellular] + pmet_HMR_0597 [cytosol] => 1,2-diacylglycerol-LD-PC pool [cytosol] + Pi [cytosol]. (No2), encoded by LPIN2.
- 7.8468e-07 prot_Q96GM1 [extracellular] + pmet_HMR_0597 [cytosol] => 1,2-diacylglycerol-LD-PC pool [cytosol] + Pi [cytosol]. (No3), encoded by PLPPR2.
- 7.8468e-07 prot_Q9BQK8 [extracellular] + pmet_HMR_0597 [cytosol] => 1,2-diacylglycerol-LD-PC pool [cytosol] + Pi [cytosol]. (No4), encoded by LPIN3.
- 7.8468e-07 prot_Q14693 [extracellular] + pmet_HMR_0597 [cytosol] => 1,2-diacylglycerol-LD-PC pool [cytosol] + Pi [cytosol]. (No5), encoded by LPIN1.
- 7.8468e-07 prot_O43688 [extracellular] + pmet_HMR_0597 [cytosol] => 1,2-diacylglycerol-LD-PC pool [cytosol] + Pi [cytosol]. (No6), encoded by PLPP2.
- 7.8468e-07 prot_Q8NEB5 [extracellular] + pmet_HMR_0597 [cytosol] => 1,2-diacylglycerol-LD-PC pool [cytosol] + Pi [cytosol]. (No7), encoded by PLPP5.
- 7.8468e-07 prot_O14495 [extracellular] + pmet_HMR_0597 [cytosol] => 1,2-diacylglycerol-LD-PC pool [cytosol] + Pi [cytosol]. (No8), encoded by PLPP3.
- 7.8468e-07 prot_Q5VZY2 [extracellular] + pmet_HMR_0597 [cytosol] => 1,2-diacylglycerol-LD-PC pool [cytosol] + Pi [cytosol]. (No9), encoded by PLPP4.
- 1.4172e-07 prot_Q6ZWT7 [extracellular] + pmet_HMR_0589 [cytosol] => CoA [cytosol] + phosphatidate-LD-PC pool [cytosol]. (No2), encoded by MBOAT2.
- 1.4172e-07 prot_Q9NUQ2 [extracellular] + pmet_HMR_0589 [cytosol] => CoA [cytosol] + phosphatidate-LD-PC pool [cytosol]. (No3), encoded by AGPAT5.
- 1.4172e-07 prot_Q9NRZ7 [extracellular] + pmet_HMR_0589 [cytosol] => CoA [cytosol] + phosphatidate-LD-PC pool [cytosol]. (No4), encoded by AGPAT3.
- 1.4172e-07 prot_O15120 [extracellular] + pmet_HMR_0589 [cytosol] => CoA [cytosol] + phosphatidate-LD-PC pool [cytosol]. (No5), encoded by AGPAT2.
- 1.4172e-07 prot_Q6ZNC8 [extracellular] + pmet_HMR_0589 [cytosol] => CoA [cytosol] + phosphatidate-LD-PC pool [cytosol]. (No6), encoded by MBOAT1.
- 1.4172e-07 prot_Q6UWP7 [extracellular] + pmet_HMR_0589 [cytosol] => CoA [cytosol] + phosphatidate-LD-PC pool [cytosol]. (No7), encoded by LCLAT1.
- 1.4172e-07 prot_Q99943 [extracellular] + pmet_HMR_0589 [cytosol] => CoA [cytosol] + phosphatidate-LD-PC pool [cytosol]. (No8), encoded by AGPAT1.
- 1-acylglycerol-3P pool + acyl-CoA pool => pmet_HMR_0590 in the cytosol. (arm), encoded by ABHD5 or MBOAT2 or AGPAT5 or AGPAT3 or AGPAT2 or MBOAT1 or LCLAT1 or AGPAT1.
- 1.4172e-07 prot_Q8WTS1 [extracellular] + pmet_HMR_0590 [cytosol] => CoA [cytosol] + phosphatidate-LD-PE pool [cytosol]. (No1), encoded by ABHD5.
- 1.4172e-07 prot_Q6ZWT7 [extracellular] + pmet_HMR_0590 [cytosol] => CoA [cytosol] + phosphatidate-LD-PE pool [cytosol]. (No2), encoded by MBOAT2.
- 1.4172e-07 prot_Q9NUQ2 [extracellular] + pmet_HMR_0590 [cytosol] => CoA [cytosol] + phosphatidate-LD-PE pool [cytosol]. (No3), encoded by AGPAT5.
- 1.4172e-07 prot_Q9NRZ7 [extracellular] + pmet_HMR_0590 [cytosol] => CoA [cytosol] + phosphatidate-LD-PE pool [cytosol]. (No4), encoded by AGPAT3.
- 1.4172e-07 prot_O15120 [extracellular] + pmet_HMR_0590 [cytosol] => CoA [cytosol] + phosphatidate-LD-PE pool [cytosol]. (No5), encoded by AGPAT2.
- 1.4172e-07 prot_Q6ZNC8 [extracellular] + pmet_HMR_0590 [cytosol] => CoA [cytosol] + phosphatidate-LD-PE pool [cytosol]. (No6), encoded by MBOAT1.
- 1.4172e-07 prot_Q6UWP7 [extracellular] + pmet_HMR_0590 [cytosol] => CoA [cytosol] + phosphatidate-LD-PE pool [cytosol]. (No7), encoded by LCLAT1.
- 1.4172e-07 prot_Q99943 [extracellular] + pmet_HMR_0590 [cytosol] => CoA [cytosol] + phosphatidate-LD-PE pool [cytosol]. (No8), encoded by AGPAT1.
- 1-acylglycerol-3P pool + acyl-CoA pool => pmet_HMR_0591 in the cytosol. (arm), encoded by ABHD5 or MBOAT2 or AGPAT5 or AGPAT3 or AGPAT2 or MBOAT1 or LCLAT1 or AGPAT1.
- 1.4172e-07 prot_Q8WTS1 [extracellular] + pmet_HMR_0591 [cytosol] => CoA [cytosol] + phosphatidate-LD-PS pool [cytosol]. (No1), encoded by ABHD5.
- 1.4172e-07 prot_Q6ZWT7 [extracellular] + pmet_HMR_0591 [cytosol] => CoA [cytosol] + phosphatidate-LD-PS pool [cytosol]. (No2), encoded by MBOAT2.
- 1.4172e-07 prot_Q9NUQ2 [extracellular] + pmet_HMR_0591 [cytosol] => CoA [cytosol] + phosphatidate-LD-PS pool [cytosol]. (No3), encoded by AGPAT5.
- 1.4172e-07 prot_Q9NRZ7 [extracellular] + pmet_HMR_0591 [cytosol] => CoA [cytosol] + phosphatidate-LD-PS pool [cytosol]. (No4), encoded by AGPAT3.
- 1.4172e-07 prot_O15120 [extracellular] + pmet_HMR_0591 [cytosol] => CoA [cytosol] + phosphatidate-LD-PS pool [cytosol]. (No5), encoded by AGPAT2.
- 1.4172e-07 prot_Q6ZNC8 [extracellular] + pmet_HMR_0591 [cytosol] => CoA [cytosol] + phosphatidate-LD-PS pool [cytosol]. (No6), encoded by MBOAT1.
- 1.4172e-07 prot_Q6UWP7 [extracellular] + pmet_HMR_0591 [cytosol] => CoA [cytosol] + phosphatidate-LD-PS pool [cytosol]. (No7), encoded by LCLAT1.
- 1.4172e-07 prot_Q99943 [extracellular] + pmet_HMR_0591 [cytosol] => CoA [cytosol] + phosphatidate-LD-PS pool [cytosol]. (No8), encoded by AGPAT1.
- 1-acylglycerol-3P pool + acyl-CoA pool => pmet_HMR_0592 in the cytosol. (arm), encoded by ABHD5 or MBOAT2 or AGPAT5 or AGPAT3 or AGPAT2 or MBOAT1 or LCLAT1 or AGPAT1.
- 1.4172e-07 prot_Q8WTS1 [extracellular] + pmet_HMR_0592 [cytosol] => CoA [cytosol] + phosphatidate-LD-PI pool [cytosol]. (No1), encoded by ABHD5.
- H2O + phosphatidate-LD-PI pool => pmet_HMR_0600 in the cytosol. (arm), encoded by PLPP1 or LPIN2 or PLPPR2 or LPIN3 or LPIN1 or PLPP2 or PLPP5 or PLPP3 or PLPP4.
- 7.8468e-07 prot_O14494 [extracellular] + pmet_HMR_0600 [cytosol] => 1,2-diacylglycerol-LD-PI pool [cytosol] + Pi [cytosol]. (No1), encoded by PLPP1.
- 7.8468e-07 prot_Q92539 [extracellular] + pmet_HMR_0600 [cytosol] => 1,2-diacylglycerol-LD-PI pool [cytosol] + Pi [cytosol]. (No2), encoded by LPIN2.
- 7.8468e-07 prot_Q96GM1 [extracellular] + pmet_HMR_0600 [cytosol] => 1,2-diacylglycerol-LD-PI pool [cytosol] + Pi [cytosol]. (No3), encoded by PLPPR2.
- 7.8468e-07 prot_Q9BQK8 [extracellular] + pmet_HMR_0600 [cytosol] => 1,2-diacylglycerol-LD-PI pool [cytosol] + Pi [cytosol]. (No4), encoded by LPIN3.
- 7.8468e-07 prot_Q14693 [extracellular] + pmet_HMR_0600 [cytosol] => 1,2-diacylglycerol-LD-PI pool [cytosol] + Pi [cytosol]. (No5), encoded by LPIN1.
- 7.8468e-07 prot_O43688 [extracellular] + pmet_HMR_0600 [cytosol] => 1,2-diacylglycerol-LD-PI pool [cytosol] + Pi [cytosol]. (No6), encoded by PLPP2.
- 7.8468e-07 prot_Q8NEB5 [extracellular] + pmet_HMR_0600 [cytosol] => 1,2-diacylglycerol-LD-PI pool [cytosol] + Pi [cytosol]. (No7), encoded by PLPP5.
- 7.8468e-07 prot_O14495 [extracellular] + pmet_HMR_0600 [cytosol] => 1,2-diacylglycerol-LD-PI pool [cytosol] + Pi [cytosol]. (No8), encoded by PLPP3.
- 7.8468e-07 prot_Q5VZY2 [extracellular] + pmet_HMR_0600 [cytosol] => 1,2-diacylglycerol-LD-PI pool [cytosol] + Pi [cytosol]. (No9), encoded by PLPP4.
- CTP [cytosol] + H+ [cytosol] + phosphatidate-LD-PI pool [cytosol] + 3.1141e-05 prot_O95674 [extracellular] => CDP-diacylglycerol-LD-PI pool [cytosol] + PPi [cytosol]. Phosphatidate Cytidylyltransferase (No1), encoded by CDS2.
- CDP-diacylglycerol-LD-PI pool [cytosol] + PPi [cytosol] + 3.4722e-05 prot_O95674 [extracellular] => CTP [cytosol] + H+ [cytosol] + phosphatidate-LD-PI pool [cytosol]. (No1), encoded by CDS2.
- CTP [cytosol] + H+ [cytosol] + phosphatidate-LD-PI pool [cytosol] + 3.1141e-05 prot_O95674 [extracellular] => CDP-diacylglycerol-LD-PI pool [cytosol] + PPi [cytosol]. (reversible) (No1), encoded by CDS2.
- CDP-diacylglycerol-LD-PI pool [cytosol] + inositol [cytosol] + 2.0425e-05 prot_O14735 [extracellular] => CMP [cytosol] + H+ [cytosol] + PI pool [cytosol]. (No1), encoded by CDIPT.
- 1.4172e-07 prot_Q6ZWT7 [extracellular] + pmet_HMR_0592 [cytosol] => CoA [cytosol] + phosphatidate-LD-PI pool [cytosol]. (No2), encoded by MBOAT2.
- 1.4172e-07 prot_Q9NUQ2 [extracellular] + pmet_HMR_0592 [cytosol] => CoA [cytosol] + phosphatidate-LD-PI pool [cytosol]. (No3), encoded by AGPAT5.
- 1.4172e-07 prot_Q9NRZ7 [extracellular] + pmet_HMR_0592 [cytosol] => CoA [cytosol] + phosphatidate-LD-PI pool [cytosol]. (No4), encoded by AGPAT3.
- 1.4172e-07 prot_O15120 [extracellular] + pmet_HMR_0592 [cytosol] => CoA [cytosol] + phosphatidate-LD-PI pool [cytosol]. (No5), encoded by AGPAT2.
- 1.4172e-07 prot_Q6ZNC8 [extracellular] + pmet_HMR_0592 [cytosol] => CoA [cytosol] + phosphatidate-LD-PI pool [cytosol]. (No6), encoded by MBOAT1.
- 1.4172e-07 prot_Q6UWP7 [extracellular] + pmet_HMR_0592 [cytosol] => CoA [cytosol] + phosphatidate-LD-PI pool [cytosol]. (No7), encoded by LCLAT1.
- 1.4172e-07 prot_Q99943 [extracellular] + pmet_HMR_0592 [cytosol] => CoA [cytosol] + phosphatidate-LD-PI pool [cytosol]. (No8), encoded by AGPAT1.
- 1-acylglycerol-3P pool + acyl-CoA pool => pmet_HMR_0593 in the cytosol. (arm), encoded by ABHD5 or MBOAT2 or AGPAT5 or AGPAT3 or AGPAT2 or MBOAT1 or LCLAT1 or AGPAT1.
- 1.4172e-07 prot_Q8WTS1 [extracellular] + pmet_HMR_0593 [cytosol] => CoA [cytosol] + phosphatidate-LD-SM pool [cytosol]. (No1), encoded by ABHD5.
- H2O + phosphatidate-LD-SM pool => pmet_HMR_0601 in the cytosol. (arm), encoded by PLPP1 or LPIN2 or PLPPR2 or LPIN3 or LPIN1 or PLPP2 or PLPP5 or PLPP3 or PLPP4.
- 7.8468e-07 prot_O14494 [extracellular] + pmet_HMR_0601 [cytosol] => 1,2-diacylglycerol-LD-SM pool [cytosol] + Pi [cytosol]. (No1), encoded by PLPP1.
- 7.8468e-07 prot_Q92539 [extracellular] + pmet_HMR_0601 [cytosol] => 1,2-diacylglycerol-LD-SM pool [cytosol] + Pi [cytosol]. (No2), encoded by LPIN2.
- 7.8468e-07 prot_Q96GM1 [extracellular] + pmet_HMR_0601 [cytosol] => 1,2-diacylglycerol-LD-SM pool [cytosol] + Pi [cytosol]. (No3), encoded by PLPPR2.
- 7.8468e-07 prot_Q9BQK8 [extracellular] + pmet_HMR_0601 [cytosol] => 1,2-diacylglycerol-LD-SM pool [cytosol] + Pi [cytosol]. (No4), encoded by LPIN3.
- 7.8468e-07 prot_Q14693 [extracellular] + pmet_HMR_0601 [cytosol] => 1,2-diacylglycerol-LD-SM pool [cytosol] + Pi [cytosol]. (No5), encoded by LPIN1.
- 7.8468e-07 prot_O43688 [extracellular] + pmet_HMR_0601 [cytosol] => 1,2-diacylglycerol-LD-SM pool [cytosol] + Pi [cytosol]. (No6), encoded by PLPP2.
- 7.8468e-07 prot_Q8NEB5 [extracellular] + pmet_HMR_0601 [cytosol] => 1,2-diacylglycerol-LD-SM pool [cytosol] + Pi [cytosol]. (No7), encoded by PLPP5.
- 7.8468e-07 prot_O14495 [extracellular] + pmet_HMR_0601 [cytosol] => 1,2-diacylglycerol-LD-SM pool [cytosol] + Pi [cytosol]. (No8), encoded by PLPP3.
- 7.8468e-07 prot_Q5VZY2 [extracellular] + pmet_HMR_0601 [cytosol] => 1,2-diacylglycerol-LD-SM pool [cytosol] + Pi [cytosol]. (No9), encoded by PLPP4.
- 1.4172e-07 prot_Q6ZWT7 [extracellular] + pmet_HMR_0593 [cytosol] => CoA [cytosol] + phosphatidate-LD-SM pool [cytosol]. (No2), encoded by MBOAT2.
- 1.4172e-07 prot_Q9NUQ2 [extracellular] + pmet_HMR_0593 [cytosol] => CoA [cytosol] + phosphatidate-LD-SM pool [cytosol]. (No3), encoded by AGPAT5.
- 1.4172e-07 prot_Q9NRZ7 [extracellular] + pmet_HMR_0593 [cytosol] => CoA [cytosol] + phosphatidate-LD-SM pool [cytosol]. (No4), encoded by AGPAT3.
- 1.4172e-07 prot_O15120 [extracellular] + pmet_HMR_0593 [cytosol] => CoA [cytosol] + phosphatidate-LD-SM pool [cytosol]. (No5), encoded by AGPAT2.
- 1.4172e-07 prot_Q6ZNC8 [extracellular] + pmet_HMR_0593 [cytosol] => CoA [cytosol] + phosphatidate-LD-SM pool [cytosol]. (No6), encoded by MBOAT1.
- 1.4172e-07 prot_Q6UWP7 [extracellular] + pmet_HMR_0593 [cytosol] => CoA [cytosol] + phosphatidate-LD-SM pool [cytosol]. (No7), encoded by LCLAT1.
- 1.4172e-07 prot_Q99943 [extracellular] + pmet_HMR_0593 [cytosol] => CoA [cytosol] + phosphatidate-LD-SM pool [cytosol]. (No8), encoded by AGPAT1.
- NADP+ [cytosol] + 1-acylglycerol-3P pool [cytosol] + 2.0839e-07 prot_P14550 [extracellular] => acylglycerone-phosphate [cytosol] + H+ [cytosol] + NADPH [cytosol]. (No1), encoded by AKR1A1.
- acylglycerone-phosphate [cytosol] + H+ [cytosol] + NADPH [cytosol] + 4.2735e-05 prot_P14550 [extracellular] => NADP+ [cytosol] + 1-acylglycerol-3P pool [cytosol]. (reversible) (No1), encoded by AKR1A1.
- 2-acetyl-1-alkyl-sn-glycero-3-phosphocholine + H2O => pmet_HMR_7611 in the cytosol. (arm), encoded by PAFAH1B1 or PAFAH1B3 or PAFAH2 or PAFAH1B2.
- pmet_HMR_7611 [cytosol] + 7.5075e-06 prot_P43034 [extracellular] => 1-organyl-2-lyso-sn-glycero-3-phosphocholine [cytosol] + acetate [cytosol] + H+ [cytosol]. (No1), encoded by PAFAH1B1.
- 1-organyl-2-lyso-sn-glycero-3-phosphocholine + acetyl-CoA => pmet_HMR_7613 in the cytosol. (arm), encoded by LPCAT2 or LPCAT1.
- 0.00038389 prot_Q7L5N7 [extracellular] + pmet_HMR_7613 [cytosol] => 2-acetyl-1-alkyl-sn-glycero-3-phosphocholine [cytosol] + CoA [cytosol]. (No1), encoded by LPCAT2.
- 2-acetyl-1-alkyl-sn-glycero-3-phosphocholine + H2O => pmet_HMR_8518 in the cytosol. (arm), encoded by PAFAH1B1 or PAFAH1B3 or PAFAH2 or PAFAH1B2.
- 7.5075e-06 prot_P43034 [extracellular] + pmet_HMR_8518 [cytosol] => 1-alkyl-2-lysoglycerol-3-phosphocholine [cytosol] + acetate [cytosol] + H+ [cytosol]. (No1), encoded by PAFAH1B1.
- 1-alkyl-2-lysoglycerol-3-phosphocholine + acetyl-CoA => pmet_HMR_8521 in the cytosol. (arm), encoded by LPCAT2 or LPCAT1 or LPCAT4.
- 0.00038389 prot_Q7L5N7 [extracellular] + pmet_HMR_8521 [cytosol] => 2-acetyl-1-alkyl-sn-glycero-3-phosphocholine [cytosol] + CoA [cytosol]. (No1), encoded by LPCAT2.
- 0.00038389 prot_Q8NF37 [extracellular] + pmet_HMR_8521 [cytosol] => 2-acetyl-1-alkyl-sn-glycero-3-phosphocholine [cytosol] + CoA [cytosol]. (No2), encoded by LPCAT1.
- 0.00038389 prot_Q643R3 [extracellular] + pmet_HMR_8521 [cytosol] => 2-acetyl-1-alkyl-sn-glycero-3-phosphocholine [cytosol] + CoA [cytosol]. (No3), encoded by LPCAT4.
- 7.5075e-06 prot_Q15102 [extracellular] + pmet_HMR_8518 [cytosol] => 1-alkyl-2-lysoglycerol-3-phosphocholine [cytosol] + acetate [cytosol] + H+ [cytosol]. (No2), encoded by PAFAH1B3.
- 7.5075e-06 prot_Q99487 [extracellular] + pmet_HMR_8518 [cytosol] => 1-alkyl-2-lysoglycerol-3-phosphocholine [cytosol] + acetate [cytosol] + H+ [cytosol]. (No3), encoded by PAFAH2.
- 7.5075e-06 prot_P68402 [extracellular] + pmet_HMR_8518 [cytosol] => 1-alkyl-2-lysoglycerol-3-phosphocholine [cytosol] + acetate [cytosol] + H+ [cytosol]. (No4), encoded by PAFAH1B2.
- 0.00038389 prot_Q8NF37 [extracellular] + pmet_HMR_7613 [cytosol] => 2-acetyl-1-alkyl-sn-glycero-3-phosphocholine [cytosol] + CoA [cytosol]. (No2), encoded by LPCAT1.
- pmet_HMR_7611 [cytosol] + 7.5075e-06 prot_Q15102 [extracellular] => 1-organyl-2-lyso-sn-glycero-3-phosphocholine [cytosol] + acetate [cytosol] + H+ [cytosol]. (No2), encoded by PAFAH1B3.
- pmet_HMR_7611 [cytosol] + 7.5075e-06 prot_Q99487 [extracellular] => 1-organyl-2-lyso-sn-glycero-3-phosphocholine [cytosol] + acetate [cytosol] + H+ [cytosol]. (No3), encoded by PAFAH2.
- pmet_HMR_7611 [cytosol] + 7.5075e-06 prot_P68402 [extracellular] => 1-organyl-2-lyso-sn-glycero-3-phosphocholine [cytosol] + acetate [cytosol] + H+ [cytosol]. (No4), encoded by PAFAH1B2.
- 1,2-diacylglycerol-LD-TAG pool + ATP => pmet_DAGKn in the nucleus. Diacylglycerol Phosphate Kinase (Homo Sapiens) (arm), encoded by DGKZ or DGKI.
- 1.2077e-05 prot_Q13574 [extracellular] + pmet_DAGKn [nucleus] => ADP [nucleus] + H+ [nucleus] + phosphatidate-LD-TAG pool [nucleus]. Diacylglycerol Phosphate Kinase (Homo Sapiens) (No1), encoded by DGKZ.
- ADP + H+ + phosphatidate-LD-TAG pool => pmet_DAGKn_hs_REV in the nucleus. Diacylglycerol Phosphate Kinase (Homo Sapiens) (reversible) (arm), encoded by DGKZ or DGKI.
- 1.2077e-05 prot_Q13574 [extracellular] + pmet_DAGKn_hs_REV [nucleus] => 1,2-diacylglycerol-LD-TAG pool [nucleus] + ATP [nucleus]. Diacylglycerol Phosphate Kinase (Homo Sapiens) (reversible) (No1), encoded by DGKZ.
- 1.2077e-05 prot_O75912 [extracellular] + pmet_DAGKn_hs_REV [nucleus] => 1,2-diacylglycerol-LD-TAG pool [nucleus] + ATP [nucleus]. Diacylglycerol Phosphate Kinase (Homo Sapiens) (reversible) (No2), encoded by DGKI.
- 1.2077e-05 prot_O75912 [extracellular] + pmet_DAGKn [nucleus] => ADP [nucleus] + H+ [nucleus] + phosphatidate-LD-TAG pool [nucleus]. Diacylglycerol Phosphate Kinase (Homo Sapiens) (No2), encoded by DGKI.